# Peptidoglycan biosynthesis - Burkholderia thailandensis E444
KEGG pathway btj00550
Organism: Burkholderia thailandensis E444 (Prokaryotes > Bacteria > Betaproteobacteria > Burkholderia)
Derived from the reference map by orthology, which does not show that the pathway is active here.
Class: Metabolism > Glycan biosynthesis and metabolism

Peptidoglycan is a macromolecule made of long aminosugar strands cross-linked by short peptides. It forms the cell wall in bacteria surrounding the cytoplasmic membrane. The glycan strands are typically comprised of repeating N-acetylglucosamine (GlcNAc) and N-acetylmuramic acid (MurNAc) disaccharides. Each MurNAc is linked to a peptide of three to five amino acid residues. Disaccharide subunits are first assembled on the cytoplasmic side of the bacterial membrane on a polyisoprenoid anchor (lipid I and II). Polymerization of disaccharide subunits by transglycosylases and cross-linking of glycan strands by transpeptidases occur on the other side of the membrane. Bacterial cell wall biosynthesis inhibitors form a major class of antibiotics.

## Reactions
* UDP-N-acetyl-alpha-D-glucosamine => UDP-N-acetyl-3-(1-carboxyvinyl)-D-glucosamine. Phosphoenolpyruvate + UDP-N-acetyl-alpha-D-glucosamine <=> UDP-N-acetyl-3-(1-carboxyvinyl)-D-glucosamine + Orthophosphate (R00660, EC 2.5.1.7). Catalysed by UDP-N-acetylglucosamine 1-carboxyvinyltransferase: murA (BTJ_2767), BTJ_5636.
* UDP-N-acetyl-3-(1-carboxyvinyl)-D-glucosamine => UDP-N-acetylmuramate. UDP-N-acetylmuramate + NAD+ <=> UDP-N-acetyl-3-(1-carboxyvinyl)-D-glucosamine + NADH + H+ (R03191, EC 1.3.1.98). Catalysed by UDP-N-acetylmuramate dehydrogenase: murB (BTJ_1691).
* UDP-N-acetylmuramate => UDP-N-acetylmuramoyl-L-alanine. ATP + UDP-N-acetylmuramate + L-Alanine <=> ADP + Orthophosphate + UDP-N-acetylmuramoyl-L-alanine (R03193, EC 6.3.2.8). Catalysed by UDP-N-acetylmuramate--alanine ligase: murC (BTJ_2886).
* UDP-N-acetylmuramoyl-L-alanine => UDP-N-acetylmuramoyl-L-alanyl-D-glutamate. ATP + UDP-N-acetylmuramoyl-L-alanine + D-Glutamate <=> ADP + Orthophosphate + UDP-N-acetylmuramoyl-L-alanyl-D-glutamate (R02783, EC 6.3.2.9). Catalysed by UDP-N-acetylmuramoylalanine--D-glutamate ligase: murD (BTJ_2883).
* UDP-N-acetylmuramoyl-L-alanyl-gamma-D-glutamyl-L-lysine + D-Alanyl-D-alanine => UDPMurNAc(oyl-L-Ala-D-gamma-Glu-L-Lys-D-Ala-D-Ala). ATP + UDP-N-acetylmuramoyl-L-alanyl-gamma-D-glutamyl-L-lysine + D-Alanyl-D-alanine <=> ADP + Orthophosphate + UDPMurNAc(oyl-L-Ala-D-gamma-Glu-L-Lys-D-Ala-D-Ala) (R04573, EC 6.3.2.10). Catalysed by UDP-N-acetylmuramoyl-tripeptide--D-alanyl-D-alanine ligase: murF (BTJ_2881).
* UDPMurNAc(oyl-L-Ala-D-gamma-Glu-L-Lys-D-Ala-D-Ala) + di-trans,poly-cis-Undecaprenyl phosphate => MurAc(oyl-L-Ala-D-gamma-Glu-L-Lys-D-Ala-D-Ala)-diphospho-undecaprenol. UDPMurNAc(oyl-L-Ala-D-gamma-Glu-L-Lys-D-Ala-D-Ala) + di-trans,poly-cis-Undecaprenyl phosphate <=> UMP + MurAc(oyl-L-Ala-D-gamma-Glu-L-Lys-D-Ala-D-Ala)-diphospho-undecaprenol (R05629, EC 2.7.8.13). Catalysed by phospho-N-acetylmuramoyl-pentapeptide-transferase: mraY (BTJ_2882).
* MurAc(oyl-L-Ala-D-gamma-Glu-L-Lys-D-Ala-D-Ala)-diphospho-undecaprenol => Undecaprenyl-diphospho-N-acetylmuramoyl-(N-acetylglucosamine)-L-alanyl-gamma-D-glutamyl-L-lysyl-D-alanyl-D-alanine. MurAc(oyl-L-Ala-D-gamma-Glu-L-Lys-D-Ala-D-Ala)-diphospho-undecaprenol + UDP-N-acetyl-alpha-D-glucosamine <=> Undecaprenyl-diphospho-N-acetylmuramoyl-(N-acetylglucosamine)-L-alanyl-gamma-D-glutamyl-L-lysyl-D-alanyl-D-alanine + UDP (R05662, EC 2.4.1.227). Catalysed by UDP-N-acetylglucosamine--N-acetylmuramyl-(pentapeptide) pyrophosphoryl-undecaprenol N-acetylglucosamine transferase: murG (BTJ_2885).
* UDP-N-acetylmuramoyl-L-alanyl-D-glutamate => UDP-N-acetylmuramoyl-L-alanyl-gamma-D-glutamyl-meso-2,6-diaminopimelate. ATP + UDP-N-acetylmuramoyl-L-alanyl-D-glutamate + meso-2,6-Diaminoheptanedioate <=> ADP + Orthophosphate + UDP-N-acetylmuramoyl-L-alanyl-gamma-D-glutamyl-meso-2,6-diaminopimelate (R02788, EC 6.3.2.13). Catalysed by UDP-N-acetylmuramoyl-L-alanyl-D-glutamate--2,6-diaminopimelate ligase: murE (BTJ_2880).
* UDP-N-acetylmuramoyl-L-alanyl-gamma-D-glutamyl-meso-2,6-diaminopimelate + D-Alanyl-D-alanine => UDP-N-acetylmuramoyl-L-alanyl-D-glutamyl-6-carboxy-L-lysyl-D-alanyl-D-alanine. ATP + UDP-N-acetylmuramoyl-L-alanyl-gamma-D-glutamyl-meso-2,6-diaminopimelate + D-Alanyl-D-alanine <=> ADP + Orthophosphate + UDP-N-acetylmuramoyl-L-alanyl-D-glutamyl-6-carboxy-L-lysyl-D-alanyl-D-alanine (R04617, EC 6.3.2.10). Catalysed by UDP-N-acetylmuramoyl-tripeptide--D-alanyl-D-alanine ligase: murF.
* UDP-N-acetylmuramoyl-L-alanyl-D-glutamyl-6-carboxy-L-lysyl-D-alanyl-D-alanine + di-trans,poly-cis-Undecaprenyl phosphate => Undecaprenyl-diphospho-N-acetylmuramoyl-L-alanyl-D-glutamyl-meso-2,6-diaminopimeloyl-D-alanyl-D-alanine. UDP-N-acetylmuramoyl-L-alanyl-D-glutamyl-6-carboxy-L-lysyl-D-alanyl-D-alanine + di-trans,poly-cis-Undecaprenyl phosphate <=> UMP + Undecaprenyl-diphospho-N-acetylmuramoyl-L-alanyl-D-glutamyl-meso-2,6-diaminopimeloyl-D-alanyl-D-alanine (R05630, EC 2.7.8.13). Catalysed by phospho-N-acetylmuramoyl-pentapeptide-transferase: mraY.
* Undecaprenyl-diphospho-N-acetylmuramoyl-L-alanyl-D-glutamyl-meso-2,6-diaminopimeloyl-D-alanyl-D-alanine => Undecaprenyl-diphospho-N-acetylmuramoyl-(N-acetylglucosamine)-L-alanyl-D-glutamyl-meso-2,6-diaminopimeloyl-D-alanyl-D-alanine. Undecaprenyl-diphospho-N-acetylmuramoyl-L-alanyl-D-glutamyl-meso-2,6-diaminopimeloyl-D-alanyl-D-alanine + UDP-N-acetyl-alpha-D-glucosamine <=> Undecaprenyl-diphospho-N-acetylmuramoyl-(N-acetylglucosamine)-L-alanyl-D-glutamyl-meso-2,6-diaminopimeloyl-D-alanyl-D-alanine + UDP (R05032, EC 2.4.1.227). Catalysed by UDP-N-acetylglucosamine--N-acetylmuramyl-(pentapeptide) pyrophosphoryl-undecaprenol N-acetylglucosamine transferase: murG.
* UDP-N-acetyl-3-(1-carboxyvinyl)-D-glucosamine => UDP-N-acetylmuramate. UDP-N-acetylmuramate + NADP+ <=> UDP-N-acetyl-3-(1-carboxyvinyl)-D-glucosamine + NADPH + H+ (R03192, EC 1.3.1.98). Catalysed by UDP-N-acetylmuramate dehydrogenase: murB.
* D-Alanine <=> D-Alanyl-D-alanine. ATP + 2 D-Alanine <=> ADP + Orthophosphate + D-Alanyl-D-alanine (R01150, EC 6.3.2.4). Catalysed by D-alanine-D-alanine ligase: BTJ_2887.
* trans,trans-Farnesyl diphosphate => di-trans,poly-cis-Undecaprenyl diphosphate. trans,trans-Farnesyl diphosphate + 8 Isopentenyl diphosphate <=> di-trans,poly-cis-Undecaprenyl diphosphate + 8 Diphosphate (R06447, EC 2.5.1.31). Catalysed by undecaprenyl diphosphate synthase: uppS (BTJ_476).
* di-trans,poly-cis-Undecaprenyl diphosphate => di-trans,poly-cis-Undecaprenyl phosphate. di-trans,poly-cis-Undecaprenyl diphosphate + H2O <=> di-trans,poly-cis-Undecaprenyl phosphate + Orthophosphate (R05627, EC 3.6.1.27). Catalysed by undecaprenyl-diphosphatase: BTJ_1162, uppP (BTJ_3255); undecaprenyl-diphosphatase: BTJ_4342.

## Other genes on the map
* mtgA (BTJ_2937): monofunctional biosynthetic peptidoglycan transglycosylase [K03814; EC 2.4.99.28]
* BTJ_526: penicillin-binding , 1A family protein [K05366; EC 2.4.99.28, 3.4.16.4]
* BTJ_4085: penicillin-binding , 1A family protein [K05366; EC 2.4.99.28, 3.4.16.4]
* BTJ_4268: penicillin binding transpeptidase domain protein [K05366; EC 2.4.99.28, 3.4.16.4]
* BTJ_2734: penicillin-binding , 1A family protein [K05366; EC 2.4.99.28, 3.4.16.4]
* pbpC (BTJ_3496): penicillin-binding protein 1C [K05367; EC 2.4.99.28]
* mrdA (BTJ_2316): penicillin-binding protein 2 [K05515; EC 3.4.16.4]
* BTJ_2879: penicillin binding transpeptidase domain protein [K03587; EC 3.4.16.4]
* BTJ_5462: penicillin binding transpeptidase domain protein [K03587; EC 3.4.16.4]
* BTJ_2084: D-alanyl-D-alanine carboxypeptidase family protein [K07258; EC 3.4.16.4]
* dacB (BTJ_1754): D-alanyl-D-alanine carboxypeptidase/D-alanyl-D-alanine-endopeptidase [K07259; EC 3.4.16.4, 3.4.21.-]
